Pathway: Vancomycin resistance - Gardnerella vaginalis ATCC 14019
KEGG pathway gvg01502
Organism: Gardnerella vaginalis ATCC 14019 (Prokaryotes > Bacteria > Actinomycetota > Gardnerella)
Genes are placed on KEGG's reference pathway by orthology. The organism may not use every step.
Class: Human Diseases > Drug resistance: antimicrobial

[Genes]
  HMPREF0421_20313: D-ala D-ala ligase N-terminal domain protein [K01921; EC 6.3.2.4]
  alr (HMPREF0421_20911): alanine racemase [K01775; EC 5.1.1.1]
  murF (HMPREF0421_20470): UDP-N-acetylmuramoyl-tripeptide--D-alanyl-D-alanine ligase [K01929; EC 6.3.2.10]
  mraY (HMPREF0421_20471): phospho-N-acetylmuramoyl-pentapeptide-transferase [K01000; EC 2.7.8.13]
  HMPREF0421_20474: putative undecaprenyldiphospho-muramoylpentapeptide beta-N-acetylglucosaminyltransferase [K02563; EC 2.4.1.227]
